# Cardiolipin Biosynthesis CL(16:0/16:0/16:0/18:0) (SMP0083359, PW084377)

Organism: Caenorhabditis elegans
Category: Metabolic

## Description
Cardiolipin (CL) is an important component of the inner mitochondrial membrane where it constitutes about 20% of the total lipid composition. It is essential for the optimal function of numerous enzymes that are involved in mitochondrial energy metabolism (Wikipedia). Cardiolipin biosynthesis occurs mainly in the mitochondria, but there also exists an alternative synthesis route for CDP-diacylglycerol that takes place in the endoplasmic reticulum. This second route may supplement this pathway. All membrane-localized enzymes are coloured dark green in the image. First, dihydroxyacetone phosphate (or glycerone phosphate) from glycolysis is used by the cytosolic enzyme glycerol-3-phosphate dehydrogenase [NAD(+)] to synthesize sn-glycerol 3-phosphate. Second, the mitochondrial outer membrane enzyme glycerol-3-phosphate acyltransferase esterifies an acyl-group to the sn-1 position of sn-glycerol 3-phosphate to form 1-acyl-sn-glycerol 3-phosphate (lysophosphatidic acid or LPA). Third, the enzyme 1-acyl-sn-glycerol-3-phosphate acyltransferase converts LPA into phosphatidic acid (PA or 1,2-diacyl-sn-glycerol 3-phosphate) by esterifying an acyl-group to the sn-2 position of the glycerol backbone. PA is then transferred to the inner mitochondrial membrane to continue cardiolipin synthesis. Fourth, magnesium-dependent phosphatidate cytidylyltransferase catalyzes the conversion of PA into CDP-diacylglycerol. Fifth, CDP-diacylglycerol--glycerol-3-phosphate 3-phosphatidyltransferase synthesizes phosphatidylglycerophosphate (PGP). Sixth, phosphatidylglycerophosphatase and protein-tyrosine phosphatase dephosphorylates PGP to form phosphatidylglycerol (PG). Last, cardiolipin synthase catalyzes the synthesis of cardiolipin by transferring a phosphatidyl group from a second CDP-diacylglycerol to PG.

## Steps
1. NADH + Dihydroxyacetone phosphate + Hydrogen Ion => NAD + Glycerol 3-phosphate; catalysed by Glycerol-3-phosphate dehydrogenase [NAD(+)], cytoplasmic (gpdh-2)
2. Palmityl-CoA + Glycerol 3-phosphate => Coenzyme A + LPA(16:0/0:0); catalysed by Probable glycerol-3-phosphate acyltransferase, mitochondrial (acl-6)
3. Palmityl-CoA + LPA(16:0/0:0) => Coenzyme A + PA(16:0/16:0); catalysed by Putative 1-acyl-sn-glycerol-3-phosphate acyltransferase acl-1 (acl-1)
4. Transport: PA(16:0/16:0) [Mitochondrial Outer Membrane] => PA(16:0/16:0) [Mitochondrial Inner Membrane]
5. Cytidine triphosphate + PA(16:0/16:0) => Pyrophosphate + CDP-DG(16:0/16:0); catalysed by Phosphatidate cytidylyltransferase (cdgs-1); EC 2.7.7.41
6. Glycerol 3-phosphate + CDP-DG(16:0/16:0) => Cytidine monophosphate + PGP(16:0/16:0); catalysed by CDP-diacylglycerol--glycerol-3-phosphate 3-phosphatidyltransferase (pgs-1); EC 2.7.8.5
7. Water + PGP(16:0/16:0) => PG(16:0/16:0) + Phosphate; catalysed by Uncharacterized protein (F13D11.3)
8. PG(16:0/16:0) + CDP-DG(16:0/18:0) => Cytidine monophosphate + CL(16:0/16:0/16:0/18:0); catalysed by Probable cardiolipin synthase (CMP-forming) (crls-1)

## Linked pathways
Glycolysis via Dihydroxyacetone phosphate

## Proteins
Probable glycerol-3-phosphate dehydrogenase 2 (gpdh-2, P34517); Probable cardiolipin synthase (CMP-forming) (crls-1, O01916); Uncharacterized protein (F13D11.3, Q19388); CDP-diacylglycerol--glycerol-3-phosphate 3-phosphatidyltransferase (pgs-1, Q9BL79); Phosphatidate cytidylyltransferase (cdgs-1, P53439); Putative 1-acyl-sn-glycerol-3-phosphate acyltransferase acl-1 (acl-1, Q93841); Probable glycerol-3-phosphate acyltransferase, mitochondrial (acl-6, Q22949)

## Metabolites
CDP-DG(16:0/16:0); CDP-DG(16:0/18:0); CL(16:0/16:0/16:0/18:0); Coenzyme A; Cytidine monophosphate; Cytidine triphosphate; Dihydroxyacetone phosphate; Glycerol 3-phosphate; Hydrogen Ion; LPA(16:0/0:0); NAD; NADH; PA(16:0/16:0); PG(16:0/16:0); PGP(16:0/16:0); Palmityl-CoA; Phosphate; Pyrophosphate; Water